Thiamine metabolism in an organism or community that the file does not name
Subsystem of Longilinea_sp (FreilichLab/Supplementary_methanogenesis), a genome-scale metabolic model of an organism or community that the file does not name. It holds 4 reactions and 1 gene.
The model file names no subsystems; reactions are grouped by the subsystem or pathway that their identifiers have in BiGG, VMH, KEGG or MetaCyc, so a group may be only a fragment of its pathway.

1. 1-Deoxy-D-xylulose-5-phosphate pyruvate-lyase (carboxylating), EC 2.2.1.7
   H+ + Glyceraldehyde3-phosphate + Pyruvate -> 1-deoxy-D-xylulose5-phosphate + CO2  (cytosol_0)

2. ATP:4-amino-2-methyl-5-phosphomethylpyrimidine phosphotransferase, EC 2.7.4.7
   4-Amino-5-phosphomethyl-2-methylpyrimidine + ATP -> 4-Amino-2-methyl-5-diphosphomethylpyrimidine + ADP  (cytosol_0)

3. 2 methyl 4 amino 5 hydroxymethylpyrimidine diphosphate 4 methyl 5 2 phosphoethyl thiazole 2 methyl 4 aminopyridine 5 methenyltransferase, EC 2.5.1.3
   4-Amino-2-methyl-5-diphosphomethylpyrimidine + 4-Methyl-5--2-phosphoethyl-thiazole + H+ -> Thiamine phosphate + PPi  (cytosol_0)

4. ATP:thiamin-phosphate phosphotransferase, EC 2.7.4.16
   Thiamine phosphate + ATP <-> TPP + ADP  (cytosol_0)
   Genes: fig_6666666_929602_peg_2609